AGORA2 Propionibacterium acidifaciens DSM 21887, a genome-scale metabolic model of Propionibacterium acidifaciens DSM 21887: subsystems with one or two reactions
Reactions are grouped by the subsystem they have in other AGORA2 strains.

Carbon fixation pathways in prokaryotes
1. 3-Hydroxypropionyl-CoA hydro-lyase (3HPCOAHL)
   3-hydroxypropanoyl-CoA(4-) <=> H2O + acryloyl-CoA(4-)  (cytoplasm)
   Genes: K336_RS0109595 or K336_RS0109680

Glutathione metabolism
1. Alanyl Aminopeptidase (Cys-Gly) (AMPTASECG), EC 3.4.11.1, 3.4.11.2, 3.4.11.23, 3.4.13.-, 3.4.13.18
   L-cysteinylglycine + H2O => L-cysteine + Glycine  (cytoplasm)
   Genes: K336_RS0101805 or K336_RS14490 or K336_RS0106240
2. Gamma-glutamyltransferase (GGTA), EC 2.3.2.2
   L-cysteinylglycine + L-glutamate => Reduced glutathione + H2O  (cytoplasm)

Biotin metabolism
1. biotin-carboxyl-carrier-protein:carbon-dioxide ligase (ADP-forming) (BTNCLi)
   Holocarboxylase (biotin covalent bound to Lys residue of apoC) + ATP + Bicarbonate => ADP + Carboxybiotin-carboxyl-carrier protein + H+ + phosphate  (cytoplasm)
   Genes: K336_RS0110280 and unknown gene and K336_RS0110280 and unknown gene
2. Biotin synthase (BTS4), EC 2.8.1.6
   S-Adenosyl-L-methionine + Dethiobiotin + Sulfur => Biotin + 5-Deoxyadenosine + H+ + L-methionine  (cytoplasm)
   Genes: K336_RS13315

Aminobenzoate degradation
1. Acylamide aminohydrolase (BZAMAH), EC 3.5.1.4
   Benzamide + H2O => benzoate + Ammonium  (cytoplasm)
   Genes: K336_RS13690

Benzoate degradation
1. 4-carboxymuconolactone decarboxylase (CMLDC), EC 4.1.1.44
   2-Carboxy-2,5-dihydro-5-oxofuran-2-acetate + H+ => 5-Oxo-4,5-dihydrofuran-2-acetate + CO2  (cytoplasm)
   Genes: K336_RS0106000 or K336_RS0106005
2. 2-Carboxy-2,5-dihydro-5-oxofuran-2-acetate lyase (decyclizing) (PCAB), EC 5.5.1.2
   2-Carboxy-2,5-dihydro-5-oxofuran-2-acetate <=> 3-Carboxy-cis,cis-muconate + H+  (cytoplasm)
   Genes: K336_RS16570

Pyrimidine catabolism
1. DCMP Deaminase (DCMPDA), EC 3.5.4.12
   dCMP + H2O + H+ <=> dUMP + Ammonium  (cytoplasm)
   Genes: K336_RS0102735
2. Pyrimidine-Nucleoside Phosphorylase (Uracil) (PYNP2r), EC 2.4.2.2, 2.4.2.3
   phosphate + Uridine <=> alpha-D-Ribose 1-phosphate + uracil  (cytoplasm)
   Genes: K336_RS0109725

Nucleotide sugar metabolism
1. Glucose-1-Phosphate Thymidylyltransferase (G1PTT), EC 2.7.7.24
   dTTP + D-Glucose 1-phosphate + H+ => dTDP-glucose(2-) + Diphosphate  (cytoplasm)
   Genes: K336_RS17900
2. DTDPglucose 4, 6-Dehydratase (TDPGDH), EC 4.2.1.46
   dTDP-glucose(2-) => dTDP-4-dehydro-6-deoxy-alpha-D-glucose(2-) + H2O  (cytoplasm)
   Genes: K336_RS16205 or K336_RS0104495

Ascorbate and aldarate metabolism
1. glucarate dehydratase (GLCRD), EC 4.2.1.40
   D-glucarate(2-) => 5-Dehydro-4-deoxy-D-glucarate + H2O  (cytoplasm)
   Genes: K336_RS16510 or K336_RS0112630
2. D-glucarate hydro-lyase (GLCRHL), EC 4.2.1.40
   D-glucarate(2-) => 2-Dehydro-3-deoxy-D-glucarate + H2O  (cytoplasm)
   Genes: K336_RS0112630 or K336_RS16510

Lipopolysaccharide biosynthesis
1. Glucosyltransferase IV, reversible (GLCTR4r), EC 2.4.1.-
   phosphate + Sucrose <=> D-Fructose + D-Glucose 1-phosphate  (cytoplasm)
   Genes: K336_RS0100930

tRNA Charging
1. Glutamyl-tRNA synthetase (GLUTRS), EC 6.1.1.17
   ATP + L-glutamate + tRNA (Glu) => AMP + L-Glutamyl-tRNA(Glu) + Diphosphate  (cytoplasm)
   Genes: K336_RS0102310

Tetrahydrobiopterin metabolism
1. GTP Cyclohydrolase I (GTPCI), EC 3.5.4.16
   GTP + H2O => 7,8-dihydroneopterin 3-triphosphate(4-) + Formate + H+  (cytoplasm)
   Genes: K336_RS0107390

Miscellaneous
1. Carboxylic Acid Dissociation (H2CO3D), EC 4.2.1.1
   CO2 + H2O <=> H+ + Bicarbonate  (cytoplasm)

Nitrogen metabolism
1. Nitrous-oxide:(acceptor) oxidoreductase (NO-forming) (N2OO), EC 1.7.2.5
   Menaquinol 8 [cytoplasm] + 2 Nitric oxide [extracellular] <=> H2O [extracellular] + Menaquinone 8 [cytoplasm] + Nitrous oxide [extracellular]
   Genes: K336_RS0100435

Oxidative phosphorylation
1. Inorganic Diphosphatase (PPA), EC 3.6.1.1
   H2O + Diphosphate => H+ + 2 phosphate  (cytoplasm)
   Genes: K336_RS0107370

Lipoate metabolism
1. RE1944 (RE1944C), EC 2.3.1.65
   ATP + Lipoate <=> lipoyl-AMP(1-) + Diphosphate  (cytoplasm)
   Genes: K336_RS0100675

ROS detoxification
1. Superoxide Dismutase (SPODM), EC 1.15.1.1
   2 H+ + 2 superoxide => Hydrogen peroxide + O2  (cytoplasm)
   Genes: K336_RS0101875
2. hydrogen peroxide reductase (thioredoxin) (THIORDXi), EC 1.11.1.7
   Hydrogen peroxide + Reduced thioredoxin => 2 H2O + Oxidized thioredoxin  (cytoplasm)
   Genes: K336_RS0109525 or K336_RS0109395

Others
1. Peptide-methionine thioredoxin-disulfide S-oxidoreductase (TRDOXOX)
   H2O + Peptide-L-methionine + Oxidized thioredoxin <=> Peptide-L-methionine (R)-S-oxide + Reduced thioredoxin  (cytoplasm)
   Genes: K336_RS0106825